SRR9275498.asm1 (Gibbons-Lab/2021_microbiome_course_data): Starch and sucrose metabolism
Organism: an organism or community that the file does not name
13 reactions and 12 genes.
The model file names no subsystems; reactions are grouped by the subsystem or pathway that their identifiers have in BiGG, VMH, KEGG or MetaCyc, so a group may be only a fragment of its pathway.

- Cellobiose + H2O ⇌ 2 D-Glucose in the cytosol. Beta-glucosidase (EC 3.2.1.21, 3.2.1.74), encoded by k141_73_178 or k141_73_189. KEGG R00306, R06104; MetaNetX MNXR96241.
- H2O + Maltose 6'-phosphate ⇌ D-Glucose 6-phosphate + D-Glucose in the cytosol. Maltose 6  phosphate glucosidase (EC 3.2.1.122), no gene assigned. Rhea 20421, 20422; KEGG R00838, R06115; MetaNetX MNXR101336.
- H2O + Sucrose 6-phosphate → Beta-D-fructose + D-Glucose 6-phosphate in the cytosol. FFSD_2, encoded by k141_73_27.
- 4 ADPglucose → 4 ADP + Glycogen 4 units linear glucan + 4 H+ in the cytosol. Glycogen synthase  ADPGlc   4 units, no gene assigned.
- Glycogen 4 units linear glucan → Branching glycogen 4 units in the cytosol. 1 4 alpha glucan branching enzyme  glyg4n   bglyg4n, encoded by k141_77_26.
- Branching glycogen 4 units + 4 Phosphate → 4 D-Glucose 1-phosphate in the cytosol. Glycogen phosphorylase  4 units, encoded by k141_12_35.
- Branching glycogen 4 units → Glycogen 4 units linear glucan in the cytosol. Glycogen debranching enzyme  bglyg4n   glyg4n, encoded by k141_40_25.
- Glycogen 4 units linear glucan + 4 Phosphate → 4 D-Glucose 1-phosphate in the cytosol. Glycogen phosphorylase  4 units, encoded by k141_12_35.
- Branching glycogen 4 units + H2O → Maltotetraose in the cytosol. Isoamylase, encoded by k141_40_25.
- ATP + Maltose ⇌ ADP + H+ + Alpha-maltose 1-phosphate in the cytosol. RXN-12960, no gene assigned.
- 2 Alpha-maltose 1-phosphate → Glycogen 4 units linear glucan + 2 Phosphate in the cytosol. Maltosyltransferase  4 units specific, encoded by k141_48_136.
- H2O + Maltose → 2 D-Glucose in the cytosol. Alpha glucosidase (EC 3.2.1.20), encoded by k141_45_5 or k141_45_60 or k141_45_62 or k141_73_71. KEGG R00028; MetaNetX MNXR101350.
- Maltose + Phosphate → H2O + Maltose 6'-phosphate in the cytosol. MNXR86162, encoded by k141_12_7.